# Cardiolipin Biosynthesis CL(18:4(6Z,9Z,12Z,15Z)/14:0/22:5(4Z,7Z,10Z,13Z,16Z)/20:3(11Z,14Z,17Z)) (SMP0659546)

Organism: Rattus norvegicus
Category: Metabolite Pathway / Metabolic

## Summary
Cardiolipin (CL) is an important component of the inner mitochondrial membrane where it constitutes about 20% of the total lipid composition. It is essential for the optimal function of numerous enzymes that are involved in mitochondrial energy metabolism (Wikipedia). Cardiolipin biosynthesis occurs mainly in the mitochondria, but there also exists an alternative synthesis route for CDP-diacylglycerol that takes place in the endoplasmic reticulum. This second route may supplement this pathway. All membrane-localized enzymes are coloured dark green in the image. First, dihydroxyacetone phosphate (or glycerone phosphate) from glycolysis is used by the cytosolic enzyme glycerol-3-phosphate dehydrogenase [NAD(+)] to synthesize sn-glycerol 3-phosphate. Second, the mitochondrial outer membrane enzyme glycerol-3-phosphate acyltransferase esterifies an acyl-group to the sn-1 position of sn-glycerol 3-phosphate to form 1-acyl-sn-glycerol 3-phosphate (lysophosphatidic acid or LPA). Third, the enzyme 1-acyl-sn-glycerol-3-phosphate acyltransferase converts LPA into phosphatidic acid (PA or 1,2-diacyl-sn-glycerol 3-phosphate) by esterifying an acyl-group to the sn-2 position of the glycerol backbone. PA is then transferred to the inner mitochondrial membrane to continue cardiolipin synthesis. Fourth, magnesium-dependent phosphatidate cytidylyltransferase catalyzes the conversion of PA into CDP-diacylglycerol. Fifth, CDP-diacylglycerol--glycerol-3-phosphate 3-phosphatidyltransferase synthesizes phosphatidylglycerophosphate (PGP). Sixth, phosphatidylglycerophosphatase and protein-tyrosine phosphatase dephosphorylates PGP to form phosphatidylglycerol (PG). Last, cardiolipin synthase catalyzes the synthesis of cardiolipin by transferring a phosphatidyl group from a second CDP-diacylglycerol to PG. It requires a divalent metal cation cofactor.

## References
PMID 15057822, PMID 22673903, PMID 15489334, PMID 15632090